Reactions with no subsystem in an organism or community that the file does not name (part 47 of 167)
Subsystem of consensus_com (YunliEricHsieh/IMIC), a genome-scale metabolic model of an organism or community that the file does not name. It holds 47517 reactions and 12005 genes.

- MNXM10 + MNXM1105983 + MNXM1102072 => MNXM1 + MNXM729302 + MNXM9 + MNXM8 + MNXM1103313 + MNXM39 + MNXM738804 + MNXM1105099 in the cytosol_4. MNXR120673_c4, encoded by HLX46_RS12485.
- MNXM1108016 + MNXM1105099 => MNXM1 + MNXM274 + MNXM7577 in the cytosol_4. MNXR191146_c4, encoded by HLX46_RS00570.
- MNXM1 + MNXM738702 + MNXM1091903 => MNXM5 + MNXM1092452 in the cytosol_4. MNXR162576_c4, no gene assigned.
- MNXM1092452 => H2O + MNXM1093698 in the cytosol_4. MNXR162525_c4, no gene assigned.
- H2O + MNXM1093698 => MNXM1091825 in the cytosol_4. MNXR156096_c4, encoded by HLX46_RS11430.
- MNXM8 + MNXM1091825 => MNXM1 + MNXM10 + MNXM1091903 in the cytosol_4. MNXR158011_c4, no gene assigned.
- 2 MNXM735438 + MNXM10 + 2 MNXM1107903 => MNXM1 + MNXM8 + 2 MNXM732398 in the cytosol_4. MNXR192002_c4, encoded by HLX46_RS11245.
- MNXM1 + MNXM738702 + MNXM1091909 => MNXM5 + MNXM1092464 in the cytosol_4. MNXR162577_c4, no gene assigned.
- MNXM1092464 => H2O + MNXM1094025 in the cytosol_4. MNXR162524_c4, no gene assigned.
- H2O + MNXM1094025 => MNXM1091834 in the cytosol_4. MNXR156095_c4, encoded by HLX46_RS11430.
- MNXM8 + MNXM1091834 => MNXM1 + MNXM10 + MNXM1091909 in the cytosol_4. MNXR158010_c4, no gene assigned.
- 2 MNXM1 + MNXM10 + MNXM733010 => H2O + MNXM2687 + MNXM8 in the cytosol_4. MNXR95015_c4_r, encoded by HLX46_RS00230.
- H2O + MNXM8 + MNXM457 => 2 MNXM1 + MNXM10 + MNXM289 in the cytosol_4. MNXR96237_c4, encoded by HLX46_RS01905 or HLX46_RS12775.
- MNXM1 + MNXM10 + MNXM310 => MNXM8 + MNXM732880 in the cytosol_4. MNXR152943_c4_r, no gene assigned.
- H2O + MNXM8 + MNXM732880 => 2 MNXM1 + MNXM10 + MNXM731835 in the cytosol_4. MNXR101018_c4, encoded by HLX46_RS00205 or HLX46_RS03685 or HLX46_RS09100 or HLX46_RS12775.
- 2 MNXM1 + MNXM10 + MNXM737265 => H2O + MNXM8 + MNXM473 in the cytosol_4. MNXR152946_c4_r, encoded by HLX46_RS00205 or HLX46_RS12775.
- H2O + MNXM5 + MNXM473 => MNXM1 + MNXM738702 + MNXM737266 in the cytosol_4. MNXR152945_c4, encoded by HLX46_RS00205 or HLX46_RS01905 or HLX46_RS03685 or HLX46_RS03775 or HLX46_RS08810 or HLX46_RS13285.
- MNXM1 + MNXM738702 + MNXM1091906 => MNXM5 + MNXM1092458 in the cytosol_4. MNXR162578_c4, no gene assigned.
- MNXM1092458 => H2O + MNXM1094000 in the cytosol_4. MNXR162523_c4, no gene assigned.
- H2O + MNXM1094000 => MNXM1091828 in the cytosol_4. MNXR156094_c4, encoded by HLX46_RS11430.
- MNXM8 + MNXM1091828 => MNXM1 + MNXM10 + MNXM1091906 in the cytosol_4. MNXR158009_c4, no gene assigned.
- 2 MNXM1 + MNXM10 + MNXM1407 => H2O + MNXM8 + MNXM258 in the cytosol_4. MNXR97842_c4_r, encoded by HLX46_RS11990.
- H2O + MNXM73 + MNXM258 => MNXM9 + MNXM1219 in the cytosol_4. MNXR97218_c4, encoded by HLX46_RS03250 or HLX46_RS04440.
- MNXM1219 => MNXM9 + MNXM736874 in the cytosol_4. MNXR153354_c4, encoded by HLX46_RS12715.
- MNXM736874 => H2O + MNXM611 in the cytosol_4. MNXR153359_c4, encoded by HLX46_RS00140 or HLX46_RS12720.
- MNXM611 => H2O + MNXM1137688 in the cytosol_4. MNXR195432_c4, encoded by HLX46_RS07640.
- MNXM1 + MNXM738702 + MNXM611 => MNXM5 + MNXM602 in the cytosol_4. MNXR104378_c4, encoded by HLX46_RS07635 or HLX46_RS12690.
- H2O + MNXM5 + MNXM422 => 2 MNXM1 + MNXM738702 + MNXM192 in the cytosol_4. MNXR94991_c4, encoded by HLX46_RS00205 or HLX46_RS01470 or HLX46_RS01905 or HLX46_RS03685 or HLX46_RS03735 or HLX46_RS03775 or HLX46_RS08810 or HLX46_RS11480 or HLX46_RS12755 or HLX46_RS13215 or HLX46_RS13285.
- MNXM192 + MNXM1107769 => H2O + MNXM56612 in the cytosol_4. MNXR95133_c4_r, encoded by HLX46_RS00560.
- H2O + MNXM56612 => MNXM192 + MNXM1107769 in the cytosol_4. MNXR95133_c4, encoded by HLX46_RS00560.
- MNXM3 + MNXM1107769 + MNXM90878 => MNXM1 + MNXM11 + MNXM728294 + MNXM741222 in the cytosol_4. MNXR145213_c4, encoded by HLX46_RS06645.
- MNXM1 + MNXM738702 + MNXM1091905 => MNXM5 + MNXM1092456 in the cytosol_4. MNXR162579_c4, no gene assigned.
- MNXM1092456 => H2O + MNXM1093996 in the cytosol_4. MNXR162522_c4, no gene assigned.
- H2O + MNXM1093996 => MNXM1091827 in the cytosol_4. MNXR156093_c4, encoded by HLX46_RS11430.
- MNXM8 + MNXM1091827 => MNXM1 + MNXM10 + MNXM1091905 in the cytosol_4. MNXR158008_c4, no gene assigned.
- MNXM1 + MNXM10 + MNXM1108073 => MNXM9 + MNXM8 + MNXM739945 in the cytosol_4. MNXR144947_c4_r, encoded by HLX46_RS02285 or HLX46_RS11990.
- MNXM77 + MNXM739945 => MNXM1106095 in the cytosol_4. MNXR153517_c4_r, encoded by HLX46_RS00110.
- MNXM1106095 => MNXM77 + MNXM739946 in the cytosol_4. MNXR153519_c4, encoded by HLX46_RS00110.
- MNXM739946 => MNXM77 in the cytosol_4. MNXR146574_c4, encoded by HLX46_RS11980.
- H2O + MNXM77 => MNXM9 + MNXM460 in the cytosol_4. MNXR95764_c4, encoded by HLX46_RS06775 or HLX46_RS08490 or HLX46_RS08820.
- MNXM73 + MNXM460 => MNXM23 + MNXM77 in the cytosol_4. MNXR97364_c4, encoded by HLX46_RS02495.
- H2O + MNXM3 + MNXM23 => 3 MNXM1 + MNXM728294 + MNXM9 + MNXM73 in the cytosol_4. MNXR103140_c4, no gene assigned.
- MNXM1 + MNXM738702 + MNXM1091908 => MNXM5 + MNXM1092462 in the cytosol_4. MNXR162580_c4, no gene assigned.
- MNXM1092462 => H2O + MNXM1094014 in the cytosol_4. MNXR162521_c4, no gene assigned.
- H2O + MNXM1094014 => MNXM1091831 in the cytosol_4. MNXR156092_c4, encoded by HLX46_RS11430.
- MNXM8 + MNXM1091831 => MNXM1 + MNXM10 + MNXM1091908 in the cytosol_4. MNXR158007_c4, no gene assigned.
- MNXM1 + MNXM10 + MNXM731056 => MNXM8 + MNXM731248 in the cytosol_4. MNXR145064_c4_r, encoded by HLX46_RS14170.
- MNXM8 + MNXM731248 => MNXM1 + MNXM10 + MNXM731056 in the cytosol_4. MNXR145064_c4, encoded by HLX46_RS14170.
- MNXM1 + MNXM10 + MNXM1104585 => MNXM8 + MNXM1104693 in the cytosol_4. MNXR188214_c4_r, encoded by HLX46_RS05885 or HLX46_RS06105.
- MNXM8 + MNXM90 => MNXM1 + MNXM10 + MNXM457 in the cytosol_4. MNXR96697_c4, encoded by HLX46_RS01205 or HLX46_RS12350.
- MNXM1 + MNXM1105939 + MNXM10 => MNXM8 + MNXM1104364 in the cytosol_4. MNXR100555_c4_r, no gene assigned.
- MNXM8 + MNXM1104364 => MNXM1 + MNXM1105939 + MNXM10 in the cytosol_4. MNXR100555_c4, no gene assigned.
- MNXM1 + MNXM23 + MNXM10 => MNXM8 + MNXM731835 in the cytosol_4. MNXR101040_c4_r, encoded by HLX46_RS10400 or HLX46_RS12790.
- MNXM8 + MNXM731835 => MNXM1 + MNXM23 + MNXM10 in the cytosol_4. MNXR101040_c4, encoded by HLX46_RS10400 or HLX46_RS12790.
- MNXM1 + MNXM10 + MNXM1107898 => MNXM8 + MNXM90126 in the cytosol_4. MNXR191290_c4_r, no gene assigned.
- H2O + MNXM8 + MNXM730492 => 2 MNXM1 + MNXM10 + MNXM727086 in the cytosol_4. MNXR152685_c4, encoded by HLX46_RS13285.
- MNXM1 + MNXM10 + MNXM731183 => MNXM8 + MNXM1045 in the cytosol_4. MNXR145528_c4_r, encoded by HLX46_RS09720.
- MNXM8 + MNXM1045 => MNXM1 + MNXM10 + MNXM731183 in the cytosol_4. MNXR145528_c4, encoded by HLX46_RS09720.
- MNXM1 + MNXM10 + MNXM46 => MNXM8 + MNXM1107192 in the cytosol_4. MNXR101439_c4_r, encoded by HLX46_RS03420.
- MNXM8 + MNXM1107192 => MNXM1 + MNXM10 + MNXM46 in the cytosol_4. MNXR101439_c4, encoded by HLX46_RS03420.
- MNXM1 + MNXM10 + MNXM1514 => MNXM8 + MNXM1407 in the cytosol_4. MNXR102495_c4_r, no gene assigned.
- MNXM8 + MNXM1407 => MNXM1 + MNXM10 + MNXM1514 in the cytosol_4. MNXR102495_c4, no gene assigned.
- MNXM1 + MNXM10 + MNXM20 + MNXM37 => 2 MNXM741173 + MNXM8 in the cytosol_4. MNXR100289_c4_r, encoded by HLX46_RS05465 or HLX46_RS05470.
- MNXM3 + MNXM741173 + MNXM722728 => MNXM1 + MNXM9 + MNXM40333 + MNXM281 in the cytosol_4. MNXR140043_c4, encoded by HLX46_RS03430.
- MNXM1 + MNXM738702 + MNXM1091907 => MNXM5 + MNXM1092460 in the cytosol_4. MNXR162581_c4, no gene assigned.
- MNXM1092460 => H2O + MNXM1094012 in the cytosol_4. MNXR162520_c4, no gene assigned.
- H2O + MNXM1094012 => MNXM1091830 in the cytosol_4. MNXR156091_c4, encoded by HLX46_RS11430.
- MNXM8 + MNXM1091830 => MNXM1 + MNXM10 + MNXM1091907 in the cytosol_4. MNXR158006_c4, no gene assigned.
- MNXM1 + MNXM729302 + MNXM10 + MNXM20 => H2O + MNXM741173 + MNXM8 in the cytosol_4. MNXR144972_c4_r, encoded by HLX46_RS05405.
- MNXM3 + MNXM741173 => MNXM40333 + MNXM1280 in the cytosol_4. MNXR100277_c4, encoded by HLX46_RS03475.
- MNXM40333 + MNXM741334 => H2O + MNXM735047 + MNXM729076 in the cytosol_4. MNXR146314_c4, encoded by HLX46_RS01420 or HLX46_RS02065 or HLX46_RS02060 or HLX46_RS02945 or (HLX46_RS02050 and HLX46_RS02060).
- MNXM1 + MNXM738702 + MNXM729076 => MNXM5 + MNXM741334 in the cytosol_4. MNXR146526_c4, encoded by HLX46_RS01420 or HLX46_RS02950 or HLX46_RS02945 or HLX46_RS11800 or (HLX46_RS00885 and HLX46_RS02945).
- MNXM5 + MNXM733896 => MNXM1 + MNXM738702 + MNXM734122 in the cytosol_4. MNXR191429_c4, encoded by HLX46_RS08985.
- MNXM1 + MNXM3 + MNXM58 => MNXM11 + MNXM1103086 in the cytosol_4. MNXR188820_c4, encoded by HLX46_RS00245 or (HLX46_RS00250 and HLX46_RS00245).
- MNXM3 + MNXM1103086 => MNXM1 + MNXM40333 + MNXM1104555 in the cytosol_4. MNXR190488_c4, encoded by HLX46_RS00245.
- H2O + MNXM1104555 => MNXM9 + MNXM1103086 in the cytosol_4. MNXR190738_c4, encoded by HLX46_RS08470.
- MNXM741334 + MNXM1103086 => 2 MNXM1 + MNXM728294 + MNXM729076 + MNXM726339 in the cytosol_4. MNXR152999_c4, encoded by HLX46_RS00255 or HLX46_RS01420 or HLX46_RS02945.
- MNXM1 + MNXM3 + MNXM2282 => MNXM11 + MNXM1103323 in the cytosol_4. MNXR188836_c4, encoded by HLX46_RS00250 and HLX46_RS00245.
- MNXM3 + MNXM1103323 => MNXM1 + MNXM40333 + MNXM1103360 in the cytosol_4. MNXR190609_c4, encoded by HLX46_RS00245.
- MNXM1103360 + MNXM741334 => 2 MNXM1 + MNXM1103458 + MNXM1157 + MNXM729076 in the cytosol_4. MNXR154426_c4, encoded by HLX46_RS01420 or HLX46_RS02945.
- MNXM1103458 + MNXM740696 => MNXM727276 + MNXM2214 in the cytosol_4. MNXR152859_c4_r, encoded by HLX46_RS01915.
- MNXM727276 + MNXM2214 => MNXM1103458 + MNXM740696 in the cytosol_4. MNXR152859_c4, encoded by HLX46_RS01915.
- MNXM1104266 + MNXM740696 => MNXM727276 + MNXM727677 in the cytosol_4. MNXR152849_c4, encoded by HLX46_RS01000 or HLX46_RS01005 or HLX46_RS01010 or HLX46_RS01045 or HLX46_RS08715 or HLX46_RS11560 and HLX46_RS01045 or HLX46_RS01920.
- MNXM3 + MNXM727276 + MNXM1092443 => MNXM11 + MNXM728294 + MNXM1092444 in the cytosol_4. MNXR154390_c4, no gene assigned.
- H2O + MNXM1092444 => MNXM1 + MNXM727276 + MNXM1092443 in the cytosol_4. MNXR162551_c4, encoded by HLX46_RS09360.
- MNXM1 + MNXM20 + MNXM799 => MNXM13 + MNXM730931 in the cytosol_4. MNXR146404_c4, encoded by HLX46_RS08560.
- MNXM730931 => MNXM23 + MNXM727527 in the cytosol_4. MNXR150167_c4, encoded by HLX46_RS08560.
- MNXM1 + MNXM23 => MNXM13 + MNXM75 in the cytosol_4. MNXR103379_c4, encoded by HLX46_RS11530.
- MNXM727276 + MNXM8 + MNXM75 => MNXM1 + MNXM1104266 + MNXM10 in the cytosol_4. MNXR190509_c4, encoded by HLX46_RS08800 and HLX46_RS03060.
- 3 MNXM1 + 2 MNXM10 + MNXM1104890 => H2O + 2 MNXM8 + MNXM1104702 in the cytosol_4. MNXR152122_c4_r, encoded by HLX46_RS00285.
- H2O + MNXM1104702 => 2 MNXM1 + MNXM1104823 + MNXM1106068 in the cytosol_4. MNXR152257_c4, encoded by HLX46_RS01880 or HLX46_RS08680 or HLX46_RS14310.
- MNXM1104823 + MNXM732171 => MNXM733032 + MNXM730303 in the cytosol_4. MNXR151527_c4_r, encoded by HLX46_RS03180.
- MNXM733032 + MNXM730303 => MNXM1104823 + MNXM732171 in the cytosol_4. MNXR151527_c4, encoded by HLX46_RS03180.
- MNXM1104823 + MNXM732762 => MNXM733032 + MNXM732168 in the cytosol_4. MNXR145902_c4_r, encoded by HLX46_RS03180.
- MNXM733032 + MNXM732168 => MNXM1104823 + MNXM732762 in the cytosol_4. MNXR145902_c4, encoded by HLX46_RS03180.
- MNXM1104823 + MNXM1101902 => MNXM1104529 + MNXM733032 in the cytosol_4. MNXR152763_c4_r, encoded by HLX46_RS04850.
- MNXM1104529 + MNXM732173 => MNXM1 + MNXM1102128 + MNXM728116 in the cytosol_4. MNXR146659_c4, encoded by HLX46_RS03165.
- MNXM741333 + MNXM1102128 => H2O + MNXM729075 + MNXM572 in the cytosol_4. MNXR146336_c4, encoded by HLX46_RS02060 or (HLX46_RS02050 and HLX46_RS02060).
- MNXM40333 + MNXM572 => MNXM1 + MNXM3 + MNXM234 in the cytosol_4. MNXR105160_c4_r, no gene assigned.
- MNXM1 + MNXM3 + MNXM737787 => MNXM11 + MNXM726941 in the cytosol_4. MNXR146407_c4, encoded by HLX46_RS06110.
- 3 MNXM1978 + 3 MNXM726941 => 10 MNXM1 + 6 MNXM728294 + MNXM883 in the cytosol_4. MNXR153452_c4, no gene assigned.
- MNXM1 + MNXM738702 + MNXM1104774 => MNXM5 + MNXM727276 + MNXM172 in the cytosol_4. MNXR188864_c4, encoded by HLX46_RS03775.
- MNXM5 + MNXM727276 + MNXM172 => MNXM1 + MNXM738702 + MNXM1104774 in the cytosol_4. MNXR188864_c4_r, encoded by HLX46_RS03775.
- MNXM1137663 + MNXM1104774 => MNXM25 + MNXM1104535 in the cytosol_4. MNXR102149_c4, no gene assigned.
- MNXM1277 + MNXM1104535 => MNXM727276 + MNXM730792 in the cytosol_4. MNXR190204_c4, encoded by HLX46_RS00550.
- MNXM3 + MNXM727276 + MNXM1092465 => MNXM11 + MNXM728294 + MNXM1092466 in the cytosol_4. MNXR154392_c4, no gene assigned.
- H2O + MNXM1092466 => MNXM1 + MNXM727276 + MNXM1092465 in the cytosol_4. MNXR162552_c4, encoded by HLX46_RS09360.
- 5 MNXM1 + 3 MNXM738702 + MNXM726339 => 3 H2O + 3 MNXM5 + MNXM124865 in the cytosol_4. MNXR104650_c4, encoded by HLX46_RS01695.
- MNXM124865 + MNXM418 => MNXM26 + MNXM738068 in the cytosol_4. MNXR97007_c4, encoded by HLX46_RS05620.
- MNXM26 + MNXM1103802 => MNXM1104266 + MNXM729595 in the cytosol_4. MNXR190492_c4, encoded by HLX46_RS01185 and HLX46_RS01190.
- MNXM1104266 + MNXM731586 => MNXM727276 + MNXM726899 in the cytosol_4. MNXR189740_c4, encoded by HLX46_RS05750.
- MNXM61843 + MNXM726899 => 2 MNXM1 + MNXM7133 in the cytosol_4. MNXR153108_c4, no gene assigned.
- MNXM1 + MNXM737997 => MNXM13 + MNXM732052 in the cytosol_4. MNXR104719_c4, encoded by HLX46_RS13135.
- MNXM3 + MNXM732052 => MNXM1 + MNXM40333 + MNXM275 in the cytosol_4. MNXR100329_c4, encoded by HLX46_RS05040 or HLX46_RS05400.
- MNXM1 + MNXM738702 + MNXM234 + MNXM1102150 => MNXM5 + MNXM1103936 + MNXM257 in the cytosol_4. MNXR188918_c4, encoded by HLX46_RS06515.
- MNXM1103936 + MNXM740461 => MNXM729302 + MNXM1102150 + MNXM731218 in the cytosol_4. MNXR144590_c4, encoded by HLX46_RS00540.
- MNXM234 + MNXM1107623 + MNXM1102150 => MNXM1 + MNXM1103936 + MNXM257 + MNXM1105928 in the cytosol_4. MNXR191201_c4, encoded by HLX46_RS04655.
- MNXM1103936 + MNXM1104518 => MNXM1103365 + MNXM1102376 in the cytosol_4. MNXR190625_c4_r, encoded by HLX46_RS12800.
- MNXM737340 + MNXM1103365 => MNXM1104647 in the cytosol_4. MNXR189171_c4_r, encoded by HLX46_RS08415.
- MNXM1104647 => MNXM737340 + MNXM1103365 in the cytosol_4. MNXR189171_c4, encoded by HLX46_RS08415.
- MNXM737340 + MNXM1108206 => MNXM1 + MNXM25 + MNXM599 in the cytosol_4. MNXR96093_c4, encoded by HLX46_RS10410.
- MNXM1 + MNXM1101289 + MNXM960 => MNXM11 + MNXM662 in the cytosol_4. MNXR188922_c4, encoded by HLX46_RS07190 or HLX46_RS08230.
- MNXM3 + MNXM662 => MNXM40333 + MNXM256 in the cytosol_4. MNXR104907_c4, encoded by HLX46_RS10915.
- MNXM1 + MNXM20 + MNXM256 => MNXM13 + MNXM3480 in the cytosol_4. MNXR105310_c4, encoded by HLX46_RS10925.
- MNXM1024 + MNXM3480 => MNXM256 + MNXM735017 in the cytosol_4. MNXR146793_c4, encoded by HLX46_RS10925.
- MNXM256 + MNXM186 => MNXM739946 + MNXM1108350 in the cytosol_4. MNXR110598_c4, encoded by HLX46_RS08190.
- MNXM736417 + MNXM1108350 => MNXM256 + MNXM460 in the cytosol_4. MNXR110599_c4, encoded by HLX46_RS08190.
- MNXM256 + MNXM733314 => MNXM1104056 + MNXM1108350 in the cytosol_4. MNXR143595_c4, encoded by HLX46_RS08190.
- MNXM1104056 => MNXM145 in the cytosol_4. MNXR189850_c4, encoded by HLX46_RS03365.
- MNXM145 => MNXM186 in the cytosol_4. MNXR104083_c4, encoded by HLX46_RS11635.
- MNXM258 + MNXM186 => MNXM739945 + MNXM1107898 in the cytosol_4. MNXR146555_c4, encoded by HLX46_RS08190.
- MNXM1101474 + MNXM1107898 => MNXM1 + MNXM1106095 + MNXM1102128 in the cytosol_4. MNXR173115_c4, encoded by HLX46_RS07090.
- MNXM1 + MNXM73 + MNXM1102128 => MNXM23 + MNXM1101474 in the cytosol_4. MNXR188728_c4, encoded by HLX46_RS05375.
- H2O + MNXM1101474 => MNXM1 + MNXM11 + MNXM1104823 in the cytosol_4. MNXR188547_c4, encoded by HLX46_RS01880 or HLX46_RS02360.
- MNXM1 + 2 MNXM738702 + MNXM1094296 => H2O + 2 MNXM5 + MNXM1091955 in the cytosol_4. MNXR163018_c4, encoded by HLX46_RS08980.
- MNXM5 + MNXM602 => MNXM1 + MNXM738702 + MNXM114461 in the cytosol_4. MNXR134314_c4, encoded by HLX46_RS07635.
- MNXM1 + MNXM738702 + MNXM114461 => MNXM5 + MNXM602 in the cytosol_4. MNXR134314_c4_r, encoded by HLX46_RS07635.
- MNXM5 + MNXM1118 => MNXM1 + MNXM738702 + MNXM732881 in the cytosol_4. MNXR147597_c4, encoded by HLX46_RS03370 or HLX46_RS14420.
- MNXM1 + 2 MNXM738702 + MNXM1094296 => H2O + 2 MNXM5 + MNXM1091699 in the cytosol_4. MNXR163020_c4, encoded by HLX46_RS08980.
- MNXM5 + MNXM880 => MNXM1 + MNXM738702 + MNXM858 in the cytosol_4. MNXR107603_c4, encoded by HLX46_RS03180 or HLX46_RS06015 or HLX46_RS10975.
- MNXM1 + MNXM738702 + 2 MNXM1094296 => MNXM5 + 2 MNXM1094298 in the cytosol_4. MNXR163022_c4, encoded by HLX46_RS08980.
- MNXM1 + MNXM738702 + 2 MNXM1094298 => MNXM5 + 2 MNXM1094297 in the cytosol_4. MNXR163023_c4, encoded by HLX46_RS08980.
- H2O + MNXM5 + MNXM479 => 2 MNXM1 + MNXM738702 + MNXM735208 in the cytosol_4. MNXR95016_c4, encoded by HLX46_RS00205 or HLX46_RS01905 or HLX46_RS03685 or HLX46_RS03775 or HLX46_RS08810 or HLX46_RS13285.
- MNXM1 + MNXM83 + MNXM731626 => MNXM11 + MNXM1137672 in the cytosol_4. MNXR195375_c4, encoded by HLX46_RS06015.
- MNXM1 + MNXM83 + MNXM91129 => MNXM11 + MNXM1137672 in the cytosol_4. MNXR195377_c4, encoded by HLX46_RS06015.
- 4 MNXM1 + MNXM414 => 4 MNXM13 + MNXM735625 in the cytosol_4. MNXR105140_c4, encoded by HLX46_RS13730.
- 2 MNXM1 + 2 MNXM735438 + MNXM735625 => 2 MNXM13 + 2 MNXM732620 + MNXM351 in the cytosol_4. MNXR96883_c4, no gene assigned.
- 1.5 MNXM735438 + MNXM351 => 3 H2O + MNXM1108136 in the cytosol_4. MNXR146109_c4, encoded by HLX46_RS04840 or HLX46_RS13725.
- MNXM1108136 + MNXM726711 => 2 MNXM1 + MNXM249 in the cytosol_4. MNXR99471_c4, encoded by HLX46_RS11875.
- 2 MNXM1 + H2O + MNXM117 => 2 MNXM729302 + MNXM13 in the cytosol_4. MNXR105153_c4, encoded by HLX46_RS07930.
- MNXM729302 + 2 MNXM3 + MNXM60 => 2 MNXM1 + MNXM9 + 2 MNXM40333 + MNXM138 in the cytosol_4. MNXR96486_c4, encoded by HLX46_RS07740 and HLX46_RS07745.
- MNXM741175 + MNXM138 => MNXM1 + MNXM9 + MNXM732471 in the cytosol_4. MNXR102137_c4, encoded by HLX46_RS09780 and HLX46_RS13700.
- 4 MNXM1 + MNXM735438 + 4 MNXM731962 => 2 H2O + 4 MNXM731953 in the cytosol_4. MNXR151780_c4, encoded by HLX46_RS00590 and HLX46_RS02045 and HLX46_RS03305.
- MNXM731834 + 2 MNXM731953 => 2 MNXM1 + MNXM23 + 2 MNXM731962 in the cytosol_4. MNXR151787_c4, encoded by HLX46_RS08765 and HLX46_RS10195.
- MNXM1 + MNXM46 => MNXM13 + MNXM23 in the cytosol_4. MNXR102097_c4, encoded by HLX46_RS00080 or HLX46_RS07565 or HLX46_RS13330 and HLX46_RS09200.
- MNXM23 + MNXM1107904 => MNXM1106156 + MNXM46 in the cytosol_4. MNXR106756_c4, encoded by HLX46_RS09200.
- MNXM1104266 + MNXM1106156 => MNXM727276 + MNXM147794 in the cytosol_4. MNXR105195_c4, no gene assigned.
- MNXM727276 + MNXM147794 => MNXM1104266 + MNXM1106156 in the cytosol_4. MNXR105195_c4_r, no gene assigned.
- MNXM1104266 + MNXM118 => MNXM1 + MNXM727276 + MNXM1153 in the cytosol_4. MNXR188722_c4, no gene assigned.
- H2O + MNXM735438 + MNXM1153 => MNXM729302 + MNXM732620 + MNXM1527 in the cytosol_4. MNXR95900_c4, encoded by HLX46_RS08355 or HLX46_RS12245.
- H2O + MNXM8 + MNXM1527 => 2 MNXM1 + MNXM10 + MNXM2083 in the cytosol_4. MNXR101805_c4, encoded by HLX46_RS00205 or HLX46_RS08810 or HLX46_RS12775.
- MNXM1 + MNXM10 + MNXM736417 => MNXM8 + MNXM729800 in the cytosol_4. MNXR95708_c4_r, encoded by HLX46_RS03060.
- MNXM732620 + MNXM729800 => 2 H2O + MNXM736417 in the cytosol_4. MNXR103159_c4, encoded by HLX46_RS12320.
- MNXM736417 + MNXM732866 => MNXM959 in the cytosol_4. MNXR94792_c4, encoded by HLX46_RS12960.
- MNXM736417 + MNXM186 => MNXM460 + MNXM739946 in the cytosol_4. MNXR106991_c4, encoded by HLX46_RS08190.
- MNXM3 + MNXM460 => MNXM1 + MNXM40333 + MNXM77 in the cytosol_4. MNXR97361_c4, no gene assigned.
- 2 MNXM1 + MNXM735438 + MNXM291 => 2 MNXM13 + MNXM732620 in the cytosol_4. MNXR106446_c4, encoded by HLX46_RS00470.
- MNXM732620 + MNXM741334 => 2 H2O + MNXM729076 in the cytosol_4. MNXR146538_c4, encoded by HLX46_RS01420 or HLX46_RS02945 or HLX46_RS06815 or (HLX46_RS02945 and HLX46_RS06815).
- 2 MNXM1 + 2 MNXM732620 + MNXM53152 => 4 H2O + 2 MNXM13 + MNXM78362 in the cytosol_4. MNXR184212_c4, encoded by HLX46_RS08645.
- H2O + MNXM1103344 + MNXM78362 => MNXM1 + MNXM11 + MNXM727785 in the cytosol_4. MNXR134798_c4, encoded by HLX46_RS08185.
- 2 MNXM1 + 2 MNXM1107908 => MNXM735438 + MNXM732620 in the cytosol_4. MNXR191197_c4, encoded by HLX46_RS10385.
- MNXM732620 + MNXM741334 => 2 H2O + MNXM729079 in the cytosol_4. MNXR146541_c4, encoded by HLX46_RS06815.
- MNXM1 + MNXM738702 + MNXM729079 => MNXM5 + MNXM741334 in the cytosol_4. MNXR146530_c4, encoded by HLX46_RS02950.
- MNXM5 + MNXM1105856 => MNXM1 + MNXM738702 + MNXM1104491 in the cytosol_4. MNXR191105_c4, encoded by HLX46_RS11960.
- MNXM1 + MNXM738702 + MNXM1104491 => MNXM5 + MNXM1105858 in the cytosol_4. MNXR192434_c4_r, encoded by HLX46_RS11960.
- H2O + MNXM1105858 => MNXM9 + MNXM1137670 in the cytosol_4. MNXR195425_c4, encoded by HLX46_RS08700.
- MNXM1137670 + MNXM736965 => MNXM1107192 + MNXM1106720 in the cytosol_4. MNXR148097_c4_r, encoded by HLX46_RS01235 or HLX46_RS01175.
- MNXM1107192 + MNXM1106720 => MNXM1137670 + MNXM736965 in the cytosol_4. MNXR148097_c4, encoded by HLX46_RS01235 or HLX46_RS01175.
- MNXM1137670 + MNXM1108176 => H2O + MNXM1104434 in the cytosol_4. MNXR132724_c4_r, encoded by HLX46_RS05450.
- H2O + MNXM1104434 => MNXM1137670 + MNXM1108176 in the cytosol_4. MNXR132724_c4, encoded by HLX46_RS05450.
- MNXM3 + MNXM1108176 => MNXM1 + MNXM40333 + MNXM1106067 in the cytosol_4. MNXR192437_c4, encoded by HLX46_RS00420.
- MNXM1 + MNXM73 + MNXM1102191 => MNXM23 + MNXM1103718 in the cytosol_4. MNXR188730_c4, encoded by HLX46_RS05375.
- H2O + MNXM1103718 => MNXM1 + MNXM9 + MNXM1102191 in the cytosol_4. MNXR188539_c4, encoded by HLX46_RS01990 or HLX46_RS03925.
- MNXM1102191 + MNXM741333 => H2O + MNXM411 + MNXM729075 in the cytosol_4. MNXR146330_c4, encoded by HLX46_RS02060 or (HLX46_RS02050 and HLX46_RS02060).
- MNXM40333 + MNXM411 => MNXM3 + MNXM266 in the cytosol_4. MNXR97053_c4_r, encoded by HLX46_RS08110.
- MNXM3 + MNXM266 => MNXM40333 + MNXM411 in the cytosol_4. MNXR97053_c4, encoded by HLX46_RS08110.
- MNXM40333 + MNXM741333 => H2O + MNXM735047 + MNXM729075 in the cytosol_4. MNXR146318_c4, encoded by HLX46_RS02060 or (HLX46_RS02050 and HLX46_RS02060).
- MNXM3 + MNXM735047 => MNXM40333 + MNXM286 in the cytosol_4. MNXR101940_c4, encoded by HLX46_RS03445.
- MNXM286 + MNXM432 => 2 MNXM735047 in the cytosol_4. MNXR95454_c4, no gene assigned.
- MNXM1 + MNXM73 + MNXM735047 => MNXM23 + MNXM286 in the cytosol_4. MNXR97145_c4, encoded by HLX46_RS05375.
- MNXM1 + MNXM23 + MNXM1024 => MNXM13 + MNXM730605 in the cytosol_4. MNXR145926_c4, encoded by HLX46_RS08260.
- MNXM727276 + MNXM730605 => MNXM1104266 + MNXM1277 in the cytosol_4. MNXR189782_c4, encoded by HLX46_RS00550.
- MNXM1104266 + MNXM737787 => MNXM727276 + MNXM418 in the cytosol_4. MNXR188826_c4, encoded by HLX46_RS05625.
- MNXM1094289 + MNXM418 => MNXM26 + MNXM732925 in the cytosol_4. MNXR152864_c4, encoded by HLX46_RS05620.
- MNXM26 + MNXM729261 => MNXM1 + MNXM1104266 + MNXM739621 in the cytosol_4. MNXR146921_c4, encoded by HLX46_RS01185 and HLX46_RS01190.
- MNXM1104266 + MNXM1104300 => MNXM727276 + MNXM1104699 in the cytosol_4. MNXR152737_c4, encoded by HLX46_RS01235 or HLX46_RS01175 or HLX46_RS11440.
- MNXM1 + MNXM738702 + MNXM1104699 => MNXM5 + MNXM4929 in the cytosol_4. MNXR188804_c4, encoded by HLX46_RS04150.
- H2O + MNXM4929 => MNXM1 + MNXM727276 + MNXM1092447 in the cytosol_4. MNXR162553_c4, encoded by HLX46_RS09360.
- MNXM3 + MNXM727276 + MNXM1092447 => MNXM11 + MNXM728294 + MNXM4929 in the cytosol_4. MNXR154393_c4, no gene assigned.
- MNXM5 + MNXM4929 => MNXM1 + MNXM738702 + MNXM1104699 in the cytosol_4. MNXR188804_c4_r, encoded by HLX46_RS04150.
- MNXM727276 + MNXM1104699 => MNXM1104266 + MNXM1104300 in the cytosol_4. MNXR152737_c4_r, encoded by HLX46_RS01235 or HLX46_RS01175 or HLX46_RS11440.
- MNXM1104266 + MNXM353 => MNXM727276 + MNXM739517 in the cytosol_4. MNXR145261_c4, encoded by HLX46_RS11110.
- MNXM3 + MNXM727276 + MNXM1092445 => MNXM11 + MNXM728294 + MNXM1092446 in the cytosol_4. MNXR154394_c4, no gene assigned.
- H2O + MNXM1092446 => MNXM1 + MNXM727276 + MNXM1092445 in the cytosol_4. MNXR162554_c4, encoded by HLX46_RS09360.
- MNXM1 + MNXM696 => H2O + MNXM13 + MNXM741664 in the cytosol_4. MNXR95958_c4, encoded by HLX46_RS06835.
- MNXM735438 + MNXM741664 => H2O + MNXM13 + MNXM2073 in the cytosol_4. MNXR147040_c4, no gene assigned.
- H2O + MNXM2073 => MNXM1 + MNXM729302 + MNXM737265 in the cytosol_4. MNXR152978_c4, encoded by HLX46_RS06830.
- MNXM1 + MNXM73 + MNXM1104559 => MNXM23 + MNXM1103428 in the cytosol_4. MNXR189836_c4, encoded by HLX46_RS05375.
- MNXM46 + MNXM1103428 => MNXM13 + MNXM73 + MNXM1104559 in the cytosol_4. MNXR189929_c4, encoded by HLX46_RS07900.
- MNXM60 + MNXM73 => MNXM9 + MNXM46 in the cytosol_4. MNXR116110_c4, encoded by HLX46_RS04510.
- H2O + MNXM1106156 + MNXM46 => MNXM1 + MNXM727276 + MNXM1108543 in the cytosol_4. MNXR191988_c4, encoded by HLX46_RS09195.
- MNXM1108543 => H2O + MNXM1792 in the cytosol_4. MNXR191986_c4, encoded by HLX46_RS09185.
- H2O + MNXM1792 => MNXM1104204 in the cytosol_4. MNXR145622_c4, encoded by HLX46_RS01460 or HLX46_RS12930.
- MNXM1104204 => MNXM25 + MNXM23 in the cytosol_4. MNXR145548_c4, encoded by HLX46_RS00820 or HLX46_RS09190.
- MNXM23 + MNXM821 => MNXM728765 in the cytosol_4. MNXR145232_c4, encoded by HLX46_RS08790.
- MNXM728765 => MNXM23 + MNXM821 in the cytosol_4. MNXR145232_c4_r, encoded by HLX46_RS08790.
- MNXM1 + MNXM23 + MNXM739946 => MNXM13 + MNXM622 in the cytosol_4. MNXR153417_c4, encoded by HLX46_RS08660.
- MNXM8 + MNXM622 + MNXM759 => MNXM1 + 2 H2O + MNXM9 + MNXM13 + MNXM10 + MNXM454 in the cytosol_4. MNXR102439_c4, encoded by HLX46_RS03495.
- MNXM1 + MNXM10 + MNXM20 + MNXM1106164 => H2O + MNXM8 + MNXM735171 in the cytosol_4. MNXR188816_c4_r, encoded by HLX46_RS11120.
- H2O + MNXM8 + MNXM735171 => MNXM1 + MNXM10 + MNXM20 + MNXM1106164 in the cytosol_4. MNXR188816_c4, encoded by HLX46_RS11120.
- MNXM1 + MNXM10 + MNXM729613 => MNXM8 + MNXM1104590 in the cytosol_4. MNXR145654_c4_r, encoded by HLX46_RS09720 or HLX46_RS12035.
- MNXM8 + MNXM1104590 => MNXM1 + MNXM10 + MNXM729613 in the cytosol_4. MNXR145654_c4, encoded by HLX46_RS09720 or HLX46_RS12035.
- MNXM1 + MNXM10 + MNXM281 => MNXM8 + MNXM1103936 in the cytosol_4. MNXR190916_c4_r, encoded by HLX46_RS02095 or HLX46_RS04660 and HLX46_RS05260.
- MNXM5 + MNXM1103936 => MNXM1 + MNXM738702 + MNXM281 in the cytosol_4. MNXR190914_c4_r, no gene assigned.
- MNXM1 + MNXM738702 + MNXM77 => MNXM5 + MNXM66 in the cytosol_4. MNXR99877_c4, encoded by HLX46_RS11365.
- MNXM5 + MNXM736064 => 2 MNXM1 + MNXM738702 + MNXM848 in the cytosol_4. MNXR100699_c4, encoded by HLX46_RS00945.
- 2 MNXM1 + H2O + MNXM802 => MNXM729302 + MNXM13 + MNXM144 in the cytosol_4. MNXR96347_c4, encoded by HLX46_RS09220.
- MNXM729302 + MNXM3 + MNXM88512 => MNXM1 + MNXM9 + MNXM40333 + MNXM88510 in the cytosol_4. MNXR100252_c4, encoded by HLX46_RS00440 or HLX46_RS00500 or HLX46_RS05475 or HLX46_RS05495.
- MNXM1 + MNXM1105740 => MNXM13 + MNXM159 in the cytosol_4. MNXR192572_c4, encoded by HLX46_RS09200.
- MNXM729302 + MNXM159 + MNXM1093360 => H2O + MNXM1676 in the cytosol_4. MNXR109104_c4_r, encoded by HLX46_RS03340 or HLX46_RS11115.
- H2O + MNXM1676 => MNXM729302 + MNXM159 + MNXM1093360 in the cytosol_4. MNXR109104_c4, encoded by HLX46_RS03340 or HLX46_RS11115.
- MNXM729302 + MNXM159 + MNXM732923 => H2O + MNXM731932 in the cytosol_4. MNXR104315_c4_r, encoded by HLX46_RS03340 or HLX46_RS11115.
- H2O + MNXM731932 => MNXM729302 + MNXM159 + MNXM732923 in the cytosol_4. MNXR104315_c4, encoded by HLX46_RS03340 or HLX46_RS11115.
- MNXM729302 + MNXM3 + MNXM739669 => MNXM1 + MNXM9 + MNXM40333 + MNXM88508 in the cytosol_4. MNXR152179_c4, encoded by HLX46_RS00440 or HLX46_RS00500 or HLX46_RS05475 or HLX46_RS05495.
- MNXM1 + MNXM738702 + MNXM1108073 => MNXM5 + MNXM9 + MNXM739946 in the cytosol_4. MNXR191945_c4, encoded by HLX46_RS02285 or HLX46_RS02285.
- H2O + MNXM5 + MNXM1401 => 2 MNXM1 + MNXM738702 + MNXM645 in the cytosol_4. MNXR94839_c4, encoded by HLX46_RS00205 or HLX46_RS01905 or HLX46_RS03685 or HLX46_RS03775 or HLX46_RS08810 or HLX46_RS13285.
- MNXM1 + MNXM738702 + MNXM164 + MNXM735438 => H2O + MNXM5 + MNXM1137687 in the cytosol_4. MNXR195431_c4, encoded by HLX46_RS13245.
- MNXM735438 + MNXM1137687 => 2 MNXM1 + MNXM1134 in the cytosol_4. MNXR195374_c4, encoded by HLX46_RS07660.
- MNXM1 + MNXM738702 + MNXM730572 => MNXM5 + MNXM726122 in the cytosol_4. MNXR97801_c4, encoded by HLX46_RS01300 or HLX46_RS04145.
- MNXM5 + MNXM732651 => MNXM1 + MNXM738702 + MNXM729361 in the cytosol_4. MNXR108148_c4, encoded by HLX46_RS08980.
- MNXM1 + MNXM3 + MNXM432 => MNXM40333 + MNXM735047 in the cytosol_4. MNXR96117_c4, encoded by HLX46_RS06190 or HLX46_RS14445.
- MNXM40333 + MNXM741334 => H2O + MNXM735047 + MNXM729079 in the cytosol_4. MNXR146317_c4, encoded by HLX46_RS02050 and HLX46_RS02060.
- H2O + MNXM729079 + MNXM732587 => MNXM741334 + MNXM735705 in the cytosol_4. MNXR148640_c4, encoded by HLX46_RS02050 and HLX46_RS02060.
- MNXM741334 + MNXM735705 => H2O + MNXM729079 + MNXM732587 in the cytosol_4. MNXR148640_c4_r, encoded by HLX46_RS02050 and HLX46_RS02060.
- H2O + MNXM738804 + MNXM729079 => MNXM741334 + MNXM1106044 in the cytosol_4. MNXR145593_c4, encoded by HLX46_RS10390.
- MNXM741334 + MNXM1106044 => H2O + MNXM738804 + MNXM729079 in the cytosol_4. MNXR145593_c4_r, encoded by HLX46_RS10390.
- H2O + MNXM729079 + MNXM163551 => MNXM741334 + MNXM731288 in the cytosol_4. MNXR150010_c4, encoded by HLX46_RS08640.
- MNXM741334 + MNXM731288 => H2O + MNXM729079 + MNXM163551 in the cytosol_4. MNXR150010_c4_r, encoded by HLX46_RS08640.
- MNXM741334 + MNXM1106045 => H2O + MNXM729076 + MNXM738804 in the cytosol_4. MNXR145590_c4, encoded by HLX46_RS01420 or HLX46_RS02945 or (HLX46_RS01420 and HLX46_RS10390) or (HLX46_RS02945 and HLX46_RS10390).
- H2O + MNXM3 + MNXM738804 => MNXM11 + MNXM9 + MNXM1102072 in the cytosol_4. MNXR188373_c4, encoded by HLX46_RS07710.
- MNXM1102072 => MNXM1 + MNXM1101977 + MNXM1128 in the cytosol_4. MNXR190555_c4, encoded by HLX46_RS04815.
- MNXM1 + MNXM1101977 + MNXM1128 => MNXM1102072 in the cytosol_4. MNXR190555_c4_r, encoded by HLX46_RS04815.
- MNXM1102072 + MNXM726864 => MNXM1140 + MNXM733832 in the cytosol_4. MNXR152975_c4, encoded by HLX46_RS01935.
- MNXM1140 + MNXM733832 => MNXM1102072 + MNXM726864 in the cytosol_4. MNXR152975_c4_r, encoded by HLX46_RS01935.
- MNXM1102072 + MNXM35431 => MNXM1 + MNXM1102167 + MNXM1106873 in the cytosol_4. MNXR153385_c4, encoded by HLX46_RS08545.
- MNXM1 + MNXM738702 + MNXM735438 + MNXM737 => H2O + MNXM5 + MNXM1137687 in the cytosol_4. MNXR107096_c4, encoded by HLX46_RS09120.
- MNXM1 + MNXM10 + MNXM1137687 => H2O + MNXM8 + MNXM2779 in the cytosol_4. MNXR195380_c4_r, encoded by HLX46_RS03685.
- H2O + MNXM8 + MNXM2779 => MNXM1 + MNXM10 + MNXM1137687 in the cytosol_4. MNXR195380_c4, encoded by HLX46_RS03685.
- MNXM1 + MNXM10 + MNXM1108073 => MNXM9 + MNXM8 + MNXM739946 in the cytosol_4. MNXR191943_c4_r, encoded by HLX46_RS02285 or HLX46_RS11990.
- MNXM9 + MNXM8 + MNXM739946 => MNXM1 + MNXM10 + MNXM1108073 in the cytosol_4. MNXR191943_c4, encoded by HLX46_RS02285 or HLX46_RS11990.
- MNXM1 + MNXM10 + MNXM1102164 => MNXM8 + MNXM1105941 in the cytosol_4. MNXR189677_c4_r, encoded by HLX46_RS13860.
- MNXM8 + MNXM1105941 => MNXM1 + MNXM10 + MNXM1102164 in the cytosol_4. MNXR189677_c4, encoded by HLX46_RS13860.
- 2 MNXM1 + MNXM164 + MNXM10 => H2O + MNXM8 + MNXM577 in the cytosol_4. MNXR105209_c4_r, encoded by HLX46_RS00205 or HLX46_RS01470 or HLX46_RS01905 or HLX46_RS03685 or HLX46_RS03735 or HLX46_RS03775 or HLX46_RS08810 or HLX46_RS11480 or HLX46_RS12755 or HLX46_RS13215 or HLX46_RS13285.
- H2O + MNXM8 + MNXM577 => 2 MNXM1 + MNXM164 + MNXM10 in the cytosol_4. MNXR105209_c4, encoded by HLX46_RS00205 or HLX46_RS01470 or HLX46_RS01905 or HLX46_RS03685 or HLX46_RS03735 or HLX46_RS03775 or HLX46_RS08810 or HLX46_RS11480 or HLX46_RS12755 or HLX46_RS13215 or HLX46_RS13285.
- 2 MNXM1 + MNXM10 + MNXM217 => H2O + MNXM8 + MNXM371 in the cytosol_4. MNXR96365_c4_r, encoded by HLX46_RS00205 or HLX46_RS01470 or HLX46_RS01905 or HLX46_RS03685 or HLX46_RS03735 or HLX46_RS03775 or HLX46_RS08810 or HLX46_RS13215 or HLX46_RS13285.
- H2O + MNXM8 + MNXM371 => 2 MNXM1 + MNXM10 + MNXM217 in the cytosol_4. MNXR96365_c4, encoded by HLX46_RS00205 or HLX46_RS01470 or HLX46_RS01905 or HLX46_RS03685 or HLX46_RS03735 or HLX46_RS03775 or HLX46_RS08810 or HLX46_RS13215 or HLX46_RS13285.
- MNXM1 + MNXM10 + MNXM244 => MNXM8 + MNXM872 in the cytosol_4. MNXR94902_c4_r, encoded by HLX46_RS01205 or HLX46_RS13445.
- MNXM8 + MNXM872 => MNXM1 + MNXM10 + MNXM244 in the cytosol_4. MNXR94902_c4, encoded by HLX46_RS01205 or HLX46_RS13445.
- MNXM1 + MNXM10 + MNXM461 => MNXM8 + MNXM740330 in the cytosol_4. MNXR107157_c4_r, encoded by HLX46_RS03370 or HLX46_RS14420.
- MNXM8 + MNXM740330 => MNXM1 + MNXM10 + MNXM461 in the cytosol_4. MNXR107157_c4, encoded by HLX46_RS03370 or HLX46_RS14420.
- MNXM1 + MNXM10 + MNXM736874 => MNXM8 + MNXM736788 in the cytosol_4. MNXR146204_c4_r, no gene assigned.
- MNXM8 + MNXM736788 => MNXM1 + MNXM10 + MNXM736874 in the cytosol_4. MNXR146204_c4, no gene assigned.
- MNXM1 + MNXM10 + MNXM305 => MNXM8 + MNXM1105919 in the cytosol_4. MNXR145204_c4_r, encoded by HLX46_RS11485.
- MNXM8 + MNXM1105919 => MNXM1 + MNXM10 + MNXM305 in the cytosol_4. MNXR145204_c4, encoded by HLX46_RS11485.
- 2 MNXM1 + MNXM10 + MNXM1107683 => H2O + MNXM8 + MNXM1105990 in the cytosol_4. MNXR146215_c4_r, encoded by HLX46_RS11645.
- H2O + MNXM8 + MNXM1105990 => 2 MNXM1 + MNXM10 + MNXM1107683 in the cytosol_4. MNXR146215_c4, encoded by HLX46_RS11645.
- MNXM1 + MNXM10 + MNXM1105990 => MNXM8 + MNXM1102094 in the cytosol_4. MNXR189842_c4_r, encoded by HLX46_RS03060 or HLX46_RS11570.
- MNXM8 + MNXM1102094 => MNXM1 + MNXM10 + MNXM1105990 in the cytosol_4. MNXR189842_c4, encoded by HLX46_RS03060 or HLX46_RS11570.
- MNXM1 + MNXM10 + MNXM617 => MNXM8 + MNXM281 in the cytosol_4. MNXR97399_c4_r, encoded by HLX46_RS02095 or HLX46_RS04660 and HLX46_RS05260.
- MNXM8 + MNXM281 => MNXM1 + MNXM10 + MNXM617 in the cytosol_4. MNXR97399_c4, encoded by HLX46_RS02095 or HLX46_RS04660 and HLX46_RS05260.
- MNXM1 + MNXM741173 + MNXM10 + MNXM741240 => H2O + MNXM8 + MNXM735171 in the cytosol_4. MNXR146787_c4_r, encoded by HLX46_RS11120.
- H2O + MNXM8 + MNXM735171 => MNXM1 + MNXM741173 + MNXM10 + MNXM741240 in the cytosol_4. MNXR146787_c4, encoded by HLX46_RS11120.
- MNXM1 + MNXM10 + MNXM734122 => MNXM8 + MNXM733896 in the cytosol_4. MNXR145252_c4_r, encoded by HLX46_RS08985.
- MNXM8 + MNXM733896 => MNXM1 + MNXM10 + MNXM734122 in the cytosol_4. MNXR145252_c4, encoded by HLX46_RS08985.
- MNXM1 + MNXM10 + MNXM310 => MNXM8 + MNXM909 in the cytosol_4. MNXR101008_c4_r, encoded by HLX46_RS03370 or HLX46_RS04715 or HLX46_RS14420.
- MNXM8 + MNXM1105737 => MNXM1 + MNXM10 + MNXM1092867 in the cytosol_4. MNXR155356_c4, no gene assigned.
- MNXM1104774 + MNXM1092867 => MNXM25 + MNXM1092868 in the cytosol_4. MNXR160151_c4, no gene assigned.
- MNXM727276 + MNXM1092868 => MNXM1104266 + MNXM1093064 in the cytosol_4. MNXR157846_c4, encoded by HLX46_RS01175.
- H2O + MNXM1093064 => MNXM1 + MNXM727276 + MNXM289 in the cytosol_4. MNXR157847_c4, no gene assigned.
- MNXM1 + MNXM20 + MNXM1024 => MNXM13 + MNXM735017 in the cytosol_4. MNXR152937_c4, encoded by HLX46_RS10925.
- MNXM727276 + MNXM735017 => MNXM1104774 + MNXM1277 in the cytosol_4. MNXR152934_c4_r, encoded by HLX46_RS10925.
- MNXM1104774 + MNXM353 => MNXM727276 + MNXM820 in the cytosol_4. MNXR188241_c4, encoded by HLX46_RS11110.
- MNXM3 + MNXM727276 + MNXM1092448 => MNXM11 + MNXM728294 + MNXM1092449 in the cytosol_4. MNXR154396_c4, no gene assigned.
- H2O + MNXM1092449 => MNXM1 + MNXM727276 + MNXM1092448 in the cytosol_4. MNXR162556_c4, encoded by HLX46_RS09360.
- MNXM1 + MNXM738702 + MNXM361 => MNXM5 + MNXM353 in the cytosol_4. MNXR100734_c4, encoded by HLX46_RS01825.
- MNXM3 + MNXM353 => MNXM1 + MNXM40333 + MNXM1334 in the cytosol_4. MNXR100737_c4, encoded by HLX46_RS01830.
- H2O + MNXM1334 => MNXM9 + MNXM142 in the cytosol_4. MNXR104846_c4, encoded by HLX46_RS00470.
- MNXM8 + MNXM142 => MNXM1 + MNXM10 + MNXM114087 in the cytosol_4. MNXR103402_c4, encoded by HLX46_RS11570.
- MNXM1 + MNXM10 + MNXM310 => MNXM8 + MNXM732881 in the cytosol_4. MNXR152942_c4_r, encoded by HLX46_RS03370 or HLX46_RS14420.
- MNXM8 + MNXM732881 => MNXM1 + MNXM10 + MNXM310 in the cytosol_4. MNXR152942_c4, encoded by HLX46_RS03370 or HLX46_RS14420.
- MNXM1 + MNXM10 + MNXM737266 => H2O + MNXM8 + MNXM473 in the cytosol_4. MNXR152947_c4_r, encoded by HLX46_RS00205 or HLX46_RS01905 or HLX46_RS03685 or HLX46_RS03775 or HLX46_RS08810 or HLX46_RS11480 or HLX46_RS13285.
- MNXM1 + MNXM10 + MNXM473 => MNXM8 + MNXM2476 in the cytosol_4. MNXR95722_c4_r, encoded by HLX46_RS03060 or HLX46_RS11570.
- MNXM8 + MNXM2476 => MNXM1 + MNXM10 + MNXM473 in the cytosol_4. MNXR95722_c4, encoded by HLX46_RS03060 or HLX46_RS11570.
- 2 MNXM1 + MNXM10 + MNXM850 => H2O + MNXM8 + MNXM4270 in the cytosol_4. MNXR105348_c4_r, encoded by HLX46_RS00205 or HLX46_RS01470 or HLX46_RS01905 or HLX46_RS03685 or HLX46_RS03735 or HLX46_RS03775 or HLX46_RS08810 or HLX46_RS13285.
- H2O + MNXM8 + MNXM4270 => 2 MNXM1 + MNXM10 + MNXM850 in the cytosol_4. MNXR105348_c4, encoded by HLX46_RS00205 or HLX46_RS01470 or HLX46_RS01905 or HLX46_RS03685 or HLX46_RS03735 or HLX46_RS03775 or HLX46_RS08810 or HLX46_RS13285.
- 2 MNXM1 + MNXM10 + MNXM735208 => H2O + MNXM8 + MNXM479 in the cytosol_4. MNXR95004_c4_r, encoded by HLX46_RS00205 or HLX46_RS01470 or HLX46_RS01905 or HLX46_RS03685 or HLX46_RS03735 or HLX46_RS03775 or HLX46_RS08810 or HLX46_RS11480 or HLX46_RS12755 or HLX46_RS13285.